One subsystem of EMBL GEMs Paenibacillus senegalensis JC66 type strain JC66, a genome-scale metabolic model of Paenibacillus senegalensis JC66 type strain JC66: 8 reactions and 11 genes.
The model file names no subsystems; reactions are grouped by the subsystem or pathway that their identifiers have in BiGG, VMH, KEGG or MetaCyc, so a group may be only a fragment of its pathway.

1. D-serine dehydrogenase
   Nicotinamide adenine dinucleotide phosphate + D-Serine ⇌ 2-Aminomalonate semialdehyde + H+ + Nicotinamide adenine dinucleotide phosphate - reduced  (cytosol)
   Genes: WP_010275956.1

2. L-serine dehydrogenase, EC 1.1.1.276
   Nicotinamide adenine dinucleotide phosphate + L-Serine ⇌ 2-Aminomalonate semialdehyde + H+ + Nicotinamide adenine dinucleotide phosphate - reduced  (cytosol)
   Genes: WP_010275956.1 or WP_010277446.1

3. Glycine hydroxymethyltransferase, reversible, EC 2.1.2.1
   L-Serine + 5,6,7,8-Tetrahydrofolate ⇌ Glycine + H2O + 5,10-Methylenetetrahydrofolate  (cytosol)
   Genes: WP_010279033.1

4. Glycerate kinase, EC 2.7.1.31
   ATP + (R)-Glycerate → D-Glycerate 2-phosphate + ADP + H+  (cytosol)
   Genes: WP_010268940.1

5. Phosphoglycerate dehydrogenase, EC 1.1.1.95
   3-Phospho-D-glycerate + Nicotinamide adenine dinucleotide → 3-Phosphohydroxypyruvate + H+ + Nicotinamide adenine dinucleotide - reduced  (cytosol)
   Genes: WP_010270790.1 or WP_010273915.1 or WP_010276637.1

6. Phosphoserine transaminase, EC 2.6.1.52
   3-Phosphohydroxypyruvate + L-Glutamate → 2-Oxoglutarate + O-Phospho-L-serine  (cytosol)
   Genes: WP_010272297.1

7. L-serine deaminase, EC 4.3.1.19
   L-Serine → Ammonium + Pyruvate  (cytosol)
   Genes: WP_010273485.1 and WP_010273486.1

8. L-threonine dehydrogenase, EC 1.1.1.103
   Nicotinamide adenine dinucleotide + L-Threonine → L-2-Amino-3-oxobutanoate + H+ + Nicotinamide adenine dinucleotide - reduced  (cytosol)
   Genes: WP_010268466.1

Subsystem: Glycine and Serine Metabolism